One subsystem of KT2440-Final (SBRG/Pseudomonas_putida_GEMs), a genome-scale metabolic model of Pseudomonas putida KT2440: 21 reactions and 22 genes.
The model file names no subsystems; reactions are grouped by the subsystem or pathway that their identifiers have in BiGG, VMH, KEGG or MetaCyc, so a group may be only a fragment of its pathway.

1. Alanyl tRNA synthetase, EC 6.1.1.7
   L-Alanine + ATP + TRNA(Ala) -> L-Alanyl-tRNA(Ala) + AMP + Diphosphate  (cytosol)
   Genes: alaS

2. Arginyl tRNA synthetase, EC 6.1.1.19
   L-Arginine + ATP + TRNA(Arg) -> AMP + L-Arginyl-tRNA(Arg) + Diphosphate  (cytosol)
   Genes: argS

3. Aspartyl tRNA synthetase, EC 6.1.1.12
   L-Aspartate + ATP + TRNA(Asp) -> AMP + L-Aspartyl-tRNA(Asp) + Diphosphate  (cytosol)
   Genes: aspS

4. Cysteinyl tRNA synthetase, EC 6.1.1.16
   ATP + L-Cysteine + TRNA(Cys) -> AMP + L-Cysteinyl-tRNA(Cys) + Diphosphate  (cytosol)
   Genes: cysS

5. Glutaminyl tRNA synthetase, EC 6.1.1.18
   ATP + L-Glutamine + TRNA(Gln) -> AMP + L-Glutaminyl-tRNA(Gln) + Diphosphate  (cytosol)
   Genes: glnS

6. Glycyl tRNA synthetase, EC 6.1.1.14
   ATP + Glycine + TRNA(Gly) -> AMP + Glycyl-tRNA(Gly) + Diphosphate  (cytosol)
   Genes: glyS and glyQ

7. Histidyl tRNA synthetase, EC 6.1.1.21
   ATP + L-Histidine + TRNA(His) -> AMP + L-Histidyl-tRNA(His) + Diphosphate  (cytosol)
   Genes: hisS

8. Isoleucyl tRNA synthetase, EC 6.1.1.5
   ATP + L-Isoleucine + TRNA(Ile) -> AMP + L-Isoleucyl-tRNA(Ile) + Diphosphate  (cytosol)
   Genes: ileS

9. Leucyl tRNA synthetase, EC 6.1.1.4
   ATP + L-Leucine + TRNA(Leu) -> AMP + L-Leucyl-tRNA(Leu) + Diphosphate  (cytosol)
   Genes: leuS

10. Lysyl tRNA synthetase, EC 6.1.1.6
   ATP + L-Lysine + TRNA(Lys) -> AMP + L-Lysine-tRNA (Lys) + Diphosphate  (cytosol)
   Genes: lysS

11. Methionyl tRNA synthetase, EC 6.1.1.10
   ATP + L-Methionine + TRNA(Met) -> AMP + L-Methionyl-tRNA (Met) + Diphosphate  (cytosol)
   Genes: metG

12. Methionyl tRNA formyltransferase, EC 2.1.2.9
   10-Formyltetrahydrofolate + L-Methionyl-tRNA (Met) -> N-Formylmethionyl-tRNA + H+ + 5,6,7,8-Tetrahydrofolate  (cytosol)
   Genes: fmt

13. Phenylalanyl tRNA synthetase, EC 6.1.1.20
   ATP + L-Phenylalanine + TRNA(Phe) -> AMP + L-Phenylalanyl-tRNA(Phe) + Diphosphate  (cytosol)
   Genes: pheS and pheT

14. Prolyl tRNA synthetase, EC 6.1.1.15
   ATP + L-Proline + TRNA(Pro) -> AMP + Diphosphate + L-Prolyl-tRNA(Pro)  (cytosol)
   Genes: proS

15. Seryl tRNA synthetase, EC 6.1.1.11
   ATP + L-Serine + TRNA(Ser) -> AMP + Diphosphate + L-Seryl-tRNA(Ser)  (cytosol)
   Genes: serS

16. Seryl tRNA synthetase selenocystein, EC 6.1.1.11
   ATP + L-Serine + TRNA(SeCys) -> AMP + Diphosphate + L-Seryl-tRNA(Sec)  (cytosol)
   Genes: serS

17. selenocysteine synthase, EC 2.9.1.1
   Selenophosphate + L-Seryl-tRNA(Sec) -> H+ + Phosphate + L-Selenocysteinyl-tRNA(Sec)  (cytosol)
   Genes: selA

18. Threonyl tRNA synthetase, EC 6.1.1.3
   ATP + L-Threonine + TRNA(Thr) -> AMP + Diphosphate + L-Threonyl-tRNA(Thr)  (cytosol)
   Genes: thrS

19. Tryptophanyl tRNA synthetase, EC 6.1.1.2
   ATP + TRNA(Trp) + L-Tryptophan -> AMP + Diphosphate + L-Tryptophanyl-tRNA(Trp)  (cytosol)
   Genes: trpS

20. tyrosyl tRNA synthetase, EC 6.1.1.1
   ATP + TRNA(Tyr) + L-Tyrosine -> AMP + Diphosphate + L-Tyrosyl-tRNA(Tyr)  (cytosol)
   Genes: tyrS

21. Valyl tRNA synthetase, EC 6.1.1.9
   ATP + TRNA(Val) + L-Valine -> AMP + Diphosphate + L-Valyl-tRNA(Val)  (cytosol)
   Genes: valS

Genes: alaS, argS, aspS, cysS, fmt, glnS, glyS, glyQ, hisS, ileS, leuS, lysS, metG, pheS, pheT, proS, selA, serS, thrS, trpS, tyrS, valS

Subsystem: tRNA charging